Folate Metabolism in Escherichia coli (genome 562.16323)
Subsystem of BiGGr 562_16323, a genome-scale metabolic model of Escherichia coli (genome 562.16323). It holds 7 reactions and 8 genes.
The model file names no subsystems; reactions are grouped by the subsystem or pathway that their identifiers have in BiGG, VMH, KEGG or MetaCyc, so a group may be only a fragment of its pathway.

1. Glycolaldehyde dehydrogenase, EC 1.2.1.21
   (Z)-1,2-ethenediol + H2O + NAD(1-) → glycolate + 2 hydron + NADH(2-)  (cytosol)
   Genes: BPCIENNM_02732

2. methenyltetrahydrofolate cyclohydrolase, EC 1.5.1.15, 3.5.4.9
   H2O + (6R)-5,10-methenyltetrahydrofolate ⇌ (6R)-10-formyltetrahydrofolate(2-) + hydron  (cytosol)
   Genes: BPCIENNM_03824

3. formyltetrahydrofolate deformylase, EC 3.5.1.10
   (6R)-10-formyltetrahydrofolate(2-) + H2O → formate + hydron + (6S)-5,6,7,8-tetrahydrofolate(2-)  (cytosol)
   Genes: BPCIENNM_03021

4. formate-tetrahydrofolate ligase, EC 6.3.4.3
   ATP(4-) + formate + (6S)-5,6,7,8-tetrahydrofolate(2-) → (6R)-10-formyltetrahydrofolate(2-) + ADP(3-) + phosphate  (cytosol)

5. Glycine Cleavage System, EC 1.4.4.2, 1.8.1.4, 2.1.2.10
   glycine + NAD(1-) + (6S)-5,6,7,8-tetrahydrofolate(2-) → CO2 + (6R)-5,10-methylenetetrahydrofolate(2-) + NADH(2-) + ammonium  (cytosol)
   Genes: BPCIENNM_01067 and BPCIENNM_01068 and BPCIENNM_04251 and BPCIENNM_01066

6. methylenetetrahydrofolate dehydrogenase (NADP), EC 1.5.1.5
   (6R)-5,10-methylenetetrahydrofolate(2-) + NADP(3-) ⇌ (6R)-5,10-methenyltetrahydrofolate + NADPH(4-)  (cytosol)
   Genes: BPCIENNM_03824

7. Aminomethyltransferase, EC 2.1.2.10
   H2O + (6R)-5,10-methenyltetrahydrofolate → (6S)-5-formyltetrahydrofolate(2-) + hydron  (cytosol)
   Genes: BPCIENNM_01462